Streptomycin biosynthesis in Lactiplantibacillus plantarum
Subsystem of Lactobacillus plantarum strain Nizo2855 (Tjmoutinho/Lactobacillus), a genome-scale metabolic model of Lactiplantibacillus plantarum. It holds 7 reactions and 10 genes.
The model file names no subsystems; reactions are grouped by the subsystem or pathway that their identifiers have in BiGG, VMH, KEGG or MetaCyc, so a group may be only a fragment of its pathway.

reaction | equation | compartment | EC | gene rule | PMID
dTTP:alpha-D-glucose-1-phosphate thymidylyltransferase | Glucose-1-phosphate + TTP ⇌ PPi + dTDPglucose | cytosol | 2.7.7.24 | 1590_._219_._peg_._2507 | -
dTDPglucose 4,6-hydro-lyase | dTDPglucose → H2O + dTDP-4-oxo-6-deoxy-D-glucose | cytosol | 4.2.1.46 | 1590_._219_._peg_._2496 or 1590_._219_._peg_._2500 or 1590_._219_._peg_._2509 | -
dTDP-4-dehydro-6-deoxy-D-glucose 3,5-epimerase | dTDP-4-oxo-6-deoxy-D-glucose ⇌ dTDP-4-oxo-L-rhamnose | cytosol | 5.1.3.13 | 1590_._219_._peg_._2508 | -
dTDP-6-deoxy-L-mannose:NADP+ 4-oxidoreductase | NADP + dTDP-rhamnose ⇌ NADPH + H+ + dTDP-4-oxo-L-rhamnose | cytosol | 1.1.1.133 | 1590_._219_._peg_._2510 or 1590_._219_._peg_._2510 | -
1D-myo-Inositol 3-phosphate phosphohydrolase | H2O + Inositol 3-phosphate → Phosphate + L-Inositol | cytosol | 3.1.3.25 | 1590_._219_._peg_._3118 | -
ATP:streptomycin 6-phosphotransferase | ATP + Streptomycin ⇌ ADP + Streptomycin 6-phosphate | cytosol | 2.7.1.72 | 1590_._219_._peg_._1230 or 1590_._219_._peg_._3071 | -
ATP:D-glucose 6-phosphotransferase | ATP + D-Glucose ⇌ ADP + H+ + D-glucose-6-phosphate | cytosol | 2.7.1.1, 2.7.1.2 | 1590_._219_._peg_._105 | -

Genes: 1590_._219_._peg_._2508, 1590_._219_._peg_._2496, 1590_._219_._peg_._2500, 1590_._219_._peg_._2509, 1590_._219_._peg_._2507, 1590_._219_._peg_._3118, 1590_._219_._peg_._1230, 1590_._219_._peg_._3071, 1590_._219_._peg_._105, 1590_._219_._peg_._2510